Gut microbiome atlas model msp_0659: Galactose metabolism
Organism: Caecibacter massiliensis == Megasphaera hexanoica (metagenomic species pangenome msp_0659)
12 reactions.
The model file names no subsystems; reactions are grouped by the subsystem or pathway that their identifiers have in BiGG, VMH, KEGG or MetaCyc, so a group may be only a fragment of its pathway.

1. UDPglucose 4-epimerase (rxn00214), EC 5.1.3.2
   UDP-glucose <-> UDP-galactose  (cytosol)

2. alpha-D-Glucoside glucohydrolase (rxn00575), EC 3.2.1.20, 3.2.1.26, 3.2.1.48
   H2O + Sucrose -> D-Glucose + D-Fructose  (cytosol)

3. D-Galactonate hydro-lyase (rxn02173), EC 4.2.1.6
   D-Galactonate -> H2O + 2-Dehydro-3-deoxy-D-galactonate  (cytosol)

4. ATP:2-dehydro-3-deoxy-galactonokinase (rxn02429), EC 2.7.1.58
   ATP + 2-Dehydro-3-deoxy-D-galactonate -> ADP + 2-Dehydro-3-deoxy-D-galactonate 6-phosphate  (cytosol)

5. 2-Dehydro-3-deoxy-D-galactonate-6-phosphate (rxn00783), EC 4.1.2.21
   2-Dehydro-3-deoxy-D-galactonate 6-phosphate <-> Pyruvate + Glyceraldehyde3-phosphate  (cytosol)

6. D-Tagatose 1,6-bisphosphate triosephosphate lyase (rxn00787), EC 4.1.2.40
   D-Tagatose 1,6-biphosphate <-> Glycerone-phosphate + Glyceraldehyde3-phosphate  (cytosol)

7. D-Galactose 6-phosphate ketol-isomerase (rxn02318), EC 5.3.1.26
   6-Phospho-D-galactose <-> D-Tagatose 6-phosphate  (cytosol)

8. ATP:D-tagatose-6-phosphate 1-phosphotransferase (rxn02314), EC 2.7.1.11, 2.7.1.144, 2.7.1.145, 2.7.1.56
   ATP + D-Tagatose 6-phosphate -> ADP + D-Tagatose 1,6-biphosphate  (cytosol)

9. ITP:D-Tagatose 6-phosphate 1-phosphotransferase (rxn02317), EC 2.7.1.11
   ITP + D-Tagatose 6-phosphate <-> IDP + D-Tagatose 1,6-biphosphate  (cytosol)

10. CTP:D-Tagatose 6-phosphate 1-phosphotransferase (rxn02315), EC 2.7.1.11
   CTP + D-Tagatose 6-phosphate -> CDP + D-Tagatose 1,6-biphosphate  (cytosol)

11. UTP:D-Tagatose 6-phosphate 1-phosphotransferase (rxn02316), EC 2.7.1.11
   UTP + D-Tagatose 6-phosphate -> UDP + D-Tagatose 1,6-biphosphate  (cytosol)

12. Protein-N(pai)-phosphohistidine:sugar N(pai)-phosphotransferase (rxn06934), EC 2.7.1.69
   H+ + Dulcose + Protein N-pros-phosphohistidine -> Galactitol 1-phosphate + Protein histidine  (cytosol)